One subsystem of AGORA2 Thermus scotoductus DSM 8553, a genome-scale metabolic model of Thermus scotoductus DSM 8553, version 2.01: 3 reactions and 6 genes.

- 3 Oxidized ferredoxin + 3 H2O + Hydrogen sulfide ⇌ 3 Reduced ferredoxin + 2 H+ + Sulfite in the cytosol. Sulfite reductase (ferredoxin) (EC 1.8.7.1), encoded by F604_RS0106350. MetaNetX MNXR84814.
- H2O + Phosphoadenosine phosphosulfate + Reduced thioredoxin → AMP + 2 H+ + phosphate + Sulfite + Oxidized thioredoxin in the cytosol. AMP,sulfite:thioredoxin-disulfide oxidoreductase(adenosine-5-phosphosulfate-forming) (EC 1.8.4.10), encoded by F604_RS0106335 and F604_RS0106335. MetaNetX MNXR81713.
- H+ + NADPH + Oxidized thioredoxin ⇌ NADP+ + Reduced thioredoxin in the cytosol. Thioredoxin reductase (EC 1.8.1.9), encoded by F604_RS0101015 or trxB or F604_RS0105115 or F604_RS0102600. MetaNetX MNXR84310.

Subsystem: Sulfur metabolism